One subsystem of 370_genome (pavan-kumar-s/community_modelling), a genome-scale metabolic model of an organism or community that the file does not name: 20 reactions and 4 genes.

1. L-Tryptophan:2-oxoglutarate aminotransferase, EC 2.6.1.1, 2.6.1.57, 2.6.1.27
   2-Oxoglutarate + L-Tryptophan <=> L-Glutamate + Indolepyruvate  (cytosol)
   Genes: NODE_2_529718_528534 or NODE_3_447652_446558

2. L-Phenylalanine:2-oxoglutarate aminotransferase, EC 2.6.1.1, 2.6.1.57, 2.6.1.27
   2-Oxoglutarate + L-Phenylalanine <=> L-Glutamate + Phenylpyruvate  (cytosol)
   Genes: NODE_2_529718_528534 or NODE_3_447652_446558

3. 5-Hydroxy-L-tryptophan:2-oxoglutarate aminotransferase, EC 2.6.1.1, 2.6.1.57, 2.6.1.27
   2-Oxoglutarate + 5-Hydroxy-L-tryptophan <=> L-Glutamate + 5-Hydroxyindolepyruvate  (cytosol)
   Genes: NODE_2_529718_528534 or NODE_3_447652_446558

4. Ethanol:NAD+ oxidoreductase, EC 1.1.1.1
   NAD + Ethanol <=> H+ + NADH + Acetaldehyde  (cytosol)
   Genes: NODE_2_349092_348025

5. Glycerol:NAD+ oxidoreductase, EC 1.1.1.1
   NAD + Glycerol <=> H+ + NADH + D-Glyceraldehyde  (cytosol)
   Genes: NODE_1_1231051_1231869 or NODE_2_349092_348025

6. Retinol:NAD+ oxidoreductase, EC 1.1.1.1
   NAD + Retinol <=> H+ + NADH + Retinal  (cytosol)
   Genes: NODE_2_349092_348025

7. Propane-1,3-diol:NAD+ 1-oxidoreductase, EC 1.1.1.1
   H+ + NADH + Propanal <=> NAD + Optal  (cytosol)
   Genes: NODE_2_349092_348025

8. Phenylethylalcohol:NAD+ oxidoreductase, EC 1.1.1.1
   NAD + 2-phenylethanol <=> H+ + NADH + alpha-Tolualdehyde  (cytosol)
   Genes: NODE_2_349092_348025

9. 4-Hydroxyphenylethanol:NAD+ oxidoreductase, EC 1.1.1.1
   NAD + Tyrosol <=> H+ + NADH + 4-Hydroxyphenylacetaldehyde  (cytosol)
   Genes: NODE_2_349092_348025

10. rxn03282, EC 1.1.1.1
   NAD + 5beta-Cholestane-3alpha,7alpha,26-triol <=> H+ + NADH + 3alpha,7alpha-Dihydroxy-5beta-cholestan-26-al  (cytosol)
   Genes: NODE_2_349092_348025

11. 3,4-Dihydroxyphenylethyleneglycol:NAD+ oxidoreductase, EC 1.1.1.1
   NAD + 3,4-Dihydroxyphenylethyleneglycol <=> H+ + NADH + 3,4-Dihydroxymandelaldehyde  (cytosol)
   Genes: NODE_2_349092_348025

12. 3-Methylbutanol:NAD(P) oxidoreductase, EC 1.1.1.1
   NAD + Isoamyl alcohol <=> H+ + NADH + 3-Methylbutanal  (cytosol)
   Genes: NODE_2_349092_348025

13. 1-hydroxymethylnaphthalene:NAD+ oxidoreductase, EC 1.1.1.1
   NAD + 1-Naphthalenemethanol <=> H+ + NADH + 1-Naphthaldehyde  (cytosol)
   Genes: NODE_2_349092_348025

14. (2-naphthyl)methanol:NAD+ oxidoreductase, EC 1.1.1.1
   NAD + (2-Naphthyl)methanol <=> H+ + NADH + 2-Naphthaldehyde  (cytosol)
   Genes: NODE_2_349092_348025

15. Trichloroethanol:NAD+ oxidoreductase, EC 1.1.1.1
   H+ + NADH + Chloral hydrate => H2O + NAD + Trichloroethanol  (cytosol)
   Genes: NODE_2_349092_348025

16. alcophosphamide:NAD+ oxidoreductase, EC 1.1.1.1
   H+ + NADH + Aldophosphamide <=> NAD + Alcophosphamide  (cytosol)
   Genes: NODE_2_349092_348025

17. 2-phenyl-1,3-propanediol monocarbamate:NAD+ oxidoreductase, EC 1.1.1.1
   NAD + 2-Phenyl-1,3-propanediol monocarbamate <=> H+ + NADH + 3-Carbamoyl-2-phenylpropionaldehyde  (cytosol)
   Genes: NODE_2_349092_348025

18. 4-hydroxy-5-phenyltetrahydro-1,3-oxazin-2-one:NAD+ oxidoreductase, EC 1.1.1.1
   NAD + 4-Hydroxy-5-phenyltetrahydro-1,3-oxazin-2-one <=> H+ + NADH + 5-Phenyl-1,3-oxazinane-2,4-dione  (cytosol)
   Genes: NODE_2_349092_348025

19. trans-3-Chloro-2-propene-1-ol:NAD+ oxidoreductase, EC 1.1.1.1
   NAD + trans-3-Chloro-2-propene-1-ol <=> H+ + NADH + 3-Chloroallyl aldehyde  (cytosol)
   Genes: NODE_2_349092_348025

20. cis-3-Chloro-2-propene-1-ol:NAD+ oxidoreductase, EC 1.1.1.1
   NAD + cis-3-Chloro-2-propene-1-ol <=> H+ + NADH + cis-3-Chloroallyl aldehyde  (cytosol)
   Genes: NODE_2_349092_348025

Genes: NODE_2_529718_528534, NODE_3_447652_446558, NODE_2_349092_348025, NODE_1_1231051_1231869

Subsystem: L-phenylalanine degradation III